Clostridium butyricum E4 str. BoNT E BL5262 (cgj-tang/MAMBO_MCMC_run): Purine and Pyrimidine Biosynthesis
Organism: Clostridium butyricum E4 str. BoNT E BL5262
22 reactions and 27 genes.
The model file names no subsystems; reactions are grouped by the subsystem or pathway that their identifiers have in BiGG, VMH, KEGG or MetaCyc, so a group may be only a fragment of its pathway.

reaction | equation | compartment | EC | gene rule | PMID
adenylosuccinate synthase | L-aspartate(1-) + GTP + IMP -> N6-(1,2-Dicarboxyethyl)-AMP + GDP + 2 H+ + phosphate | cytosol | 6.3.4.4 | g.2662.peg.3358 [g86] | -
adenylsuccinate lyase | N6-(1,2-Dicarboxyethyl)-AMP <-> AMP + Fumarate | cytosol | 4.3.2.2 | g.2662.peg.2868 [g85] | -
adenylosuccinate lyase | (S)-2-[5-Amino-1-(5-phospho-D-ribosyl)imidazole-4-carboxamido]succinate <-> 5-Amino-1-(5-Phospho-D-ribosyl)imidazole-4-carboxamide + Fumarate | cytosol | 4.3.2.2 | g.2662.peg.2868 [g85] | -
phosphoribosylaminoimidazolecarboxamide formyltransferase | 10-Formyltetrahydrofolate + 5-Amino-1-(5-Phospho-D-ribosyl)imidazole-4-carboxamide <-> 5-Formamido-1-(5-phospho-D-ribosyl)imidazole-4-carboxamide + 5,6,7,8-Tetrahydrofolate | cytosol | 2.1.2.3 | g.2662.peg.2619 [g98] or g.2662.peg.3071 [g99] | -
IMP cyclohydrolase | H2O + IMP <-> 5-Formamido-1-(5-phospho-D-ribosyl)imidazole-4-carboxamide | cytosol | 3.5.4.10 | g.2662.peg.2619 [g98] | -
Fumarate dependent DHORD | (S)-dihydroorotate + Fumarate -> Orotate + Succinate | cytosol | 1.3.98.1 | g.2662.peg.581 [g308] | -
aspartate carbamoyltransferase | L-aspartate(1-) + Carbamoyl phosphate -> N-Carbamoyl-L-aspartate + H+ + phosphate | cytosol | 2.1.3.2 | g.2662.peg.2710 [g172] | -
dihydroorotase | (S)-dihydroorotate + H2O <-> N-Carbamoyl-L-aspartate + H+ | cytosol | 3.5.2.3 | g.2662.peg.2517 [g311] | -
CTP synthase (glutamine) | ATP + L-glutamine + H2O + UTP -> ADP + CTP + L-glutamate(1-) + 2 H+ + phosphate | cytosol | 6.3.4.2 | g.2662.peg.194 [g261] | -
dihydoorotic acid dehydrogenase (quinone8) | (S)-dihydroorotate + Ubiquinone-8 -> Orotate + Ubiquinol-8 | cytosol | 1.3.5.2 | g.2662.peg.581 [g308] or (g.2662.peg.2816 [g309] and g.2662.peg.2934 [g310]) | -
dihydroorotic acid (menaquinone-8) | (S)-dihydroorotate + Menaquinone 8 -> Menaquinol 8 + Orotate | cytosol | 1.3.5.2 | g.2662.peg.2934 [g310] and g.2662.peg.2816 [g309] | -
(S)-Dihydroorotateoxygen oxidoreductase | (S)-dihydroorotate + O2 -> Hydrogen peroxide + Orotate | cytosol | 1.3.3.1 | g.2662.peg.581 [g308] or (g.2662.peg.2816 [g309] and g.2662.peg.2934 [g310]) | -
GAR transformylase-T | ATP + Formate + N1-(5-Phospho-D-ribosyl)glycinamide -> ADP + N2-Formyl-N1-(5-phospho-D-ribosyl)glycinamide + H+ + phosphate | cytosol | 2.1.2.- | - | -
phosphoribosylformylglycinamidine synthase | ATP + N2-Formyl-N1-(5-phospho-D-ribosyl)glycinamide + L-glutamine + H2O -> ADP + 2-(Formamido)-N1-(5-phospho-D-ribosyl)acetamidine + L-glutamate(1-) + H+ + phosphate | cytosol | 1.1.1.21 | g.2662.peg.2364 [g649] | -
phosphoribosylaminoimidazole synthase | ATP + 2-(Formamido)-N1-(5-phospho-D-ribosyl)acetamidine -> ADP + 5-amino-1-(5-phospho-D-ribosyl)imidazole + 2 H+ + phosphate | cytosol | 6.3.3.1 | g.2662.peg.2889 [g645] | -
glutamine phosphoribosyldiphosphate amidotransferase | L-glutamine + H2O + 5-Phospho-alpha-D-ribose 1-diphosphate -> L-glutamate(1-) + Diphosphate + 5-Phospho-beta-D-ribosylamine | cytosol | 2.4.2.14 | g.2662.peg.2501 [g420] | -
IMP dehydrogenase | H2O + IMP + NAD+ -> H+ + NADH + Xanthosine 5'-phosphate | cytosol | 1.1.1.205 | g.2662.peg.830 [g496] or g.2662.peg.698 [g497] | -
GMP synthase | ATP + L-glutamine + H2O + Xanthosine 5'-phosphate -> AMP + L-glutamate(1-) + GMP + 2 H+ + Diphosphate | cytosol | 6.3.5.2 | g.2662.peg.784 [g443] | -
guanylate kinase (GMPdATP) | dATP + GMP <-> dADP + GDP | cytosol | 2.7.4.8 | g.2662.peg.2910 [g291] | -
orotidine-5'-phosphate decarboxylase | H+ + Orotidine 5'-phosphate -> CO2 + UMP | cytosol | 4.1.1.23 | g.2662.peg.2744 [g594] | -
phosphoribosylaminoimidazolesuccinocarboxamide synthase | 5-amino-1-(5-phospho-D-ribosyl)imidazole-4-carboxylate + L-aspartate(1-) + ATP -> (S)-2-[5-Amino-1-(5-phospho-D-ribosyl)imidazole-4-carboxamido]succinate + ADP + H+ + phosphate | cytosol | 6.3.2.6 | g.2662.peg.2650 [g648] | -
yUMP synthetase | alpha-D-Ribose 5-phosphate + uracil <-> H2O + Pseudouridine 5-phosphate | cytosol | 4.2.1.70 | (g.2662.peg.759 [g793] and g.2662.peg.2781 [g794]) or (Unknown [g24] and Unknown [g24] and (g.2662.peg.191 [g795] or g.2662.peg.1508 [g796]) and g.2662.peg.1560 [g797] and g.2662.peg.1200 [g798] and g.2662.peg.878 [g799]) | -